Lactobacillus ruminis ATCC 25644 (Tjmoutinho/Lactobacillus): Exchange and demand reactions
Organism: Ligilactobacillus ruminis ATCC 25644
81 reactions.

Boundary reactions, extracellular, both ways: L-methionine R-oxide; Pb; Glycine; H+; L-alanylglycine; ala-L-Thr-L; ala-L-glu-L; Salicin; Cd2+; GLUM; D-Fructose; Glycerol-3-phosphate; H2O; Cu2+; D-Mannitol; Cys-Gly; NH3; Fe2+; Maltose; Glycerol; Gly-Met; Phosphate; L-Methionine; Zn2+; ala-L-asp-L; Sucrose; Dulcose; Gly-Phe; D-Serine; L-Serine; D-Methionine; N-Acetyl-D-glucosamine; Gly-Cys; Ursin; XAN; Gly-Gln; Riboflavin; Sorbitol; D-Alanine; Mg; D-Mannose; L-Lysine; Gly-Tyr; fe3; Na+; Mn2+; L-Methionine S-oxide; Hg2+; Ala-Leu; gly-asp-L; D-Glucose; TRHL; HYXN; gly-pro-L; Gly-Leu; BIOT; O2; gly-glu-L; Ala-Gln; met-L-ala-L; gly-asn-L; K+; Ala-His; Thiamin; CELB; CO2; Lanosterol; L-Valine; Menaquinone 7; Cobinamide; Sulfate; Heme; Co2+; Cl-; L-Isoleucine; ocdca; Spermidine; Ca2+; Folate; PAN.

Boundary reactions, cytosol, both ways: Biomass.